One subsystem of TRUNC_100 (petemeng/metagenomics-best-practices), a genome-scale metabolic model of an organism or community that the file does not name: 3 reactions and 1 gene.

reaction | equation | compartment | EC | gene rule | PMID
3-oxoadipate:NAD+ oxidoreductase | H+ + NADH + Maleylacetate => NAD + 3-Oxoadipate | cytosol | 1.3.1.32 | TRUNC_100__k141_48685_4 | -
3-oxoadipate:NADP+ oxidoreductase | H+ + NADPH + Maleylacetate => NADP + 3-Oxoadipate | cytosol | 1.3.1.32 | TRUNC_100__k141_48685_4 | -
maleylacetate reductase | H+ + NADH + 5-Methylmaleylacetate => NAD + 2-Methyl-3-oxoadipate | cytosol | 1.3.1.32 | TRUNC_100__k141_48685_4 | -

Subsystem: 2,4,6-trichlorophenol degradation